One subsystem of AGORA2 Escherichia coli PA35, a genome-scale metabolic model of Escherichia coli PA35, version 2.01: 1129 reactions (part 1 of 5).

1. 1,5-Diaminopentane diffusion extracellular to periplasm
   1,5-Diaminopentane [extracellular space] <=> 1,5-Diaminopentane [periplasm]

2. Lysine/Cadaverine antiporter, periplasmatic
   1,5-Diaminopentane [cytosol] + H+ [periplasm] + L-lysine [periplasm] <=> 1,5-Diaminopentane [periplasm] + H+ [cytosol] + L-lysine [cytosol]

3. L-lysine reversible transport via proton symport, periplasmatic
   H+ [periplasm] + L-lysine [periplasm] <=> H+ [cytosol] + L-lysine [cytosol]

4. L-lysine transport out via proton antiport (cytoplasm to extracellular), periplasmatic
   H+ [periplasm] + L-lysine [cytosol] => H+ [cytosol] + L-lysine [periplasm]

5. L-lysine diffusion extracellular to periplasm
   L-lysine [extracellular space] <=> L-lysine [periplasm]

6. 1,5-Diaminopentane (cadaverine) export, periplasmatic
   1,5-Diaminopentane [cytosol] => 1,5-Diaminopentane [periplasm]

7. 1-hydroxy S-ibuprofen-glucuronide diffusion extracellular to periplasm
   1-hydroxy S-ibuprofen-glucuronide [extracellular space] <=> 1-hydroxy S-ibuprofen-glucuronide [periplasm]

8. Glucuronate transport in via proton symport (in),1-hydroxy S-ibuprofen-glucuronide, periplasmatic
   1-hydroxy S-ibuprofen-glucuronide [periplasm] + H+ [periplasm] => 1-hydroxy S-ibuprofen-glucuronide [cytosol] + H+ [cytosol]

9. beta-glucuronidase reaction product export,1-hydroxy S-ibuprofen, periplasmatic
   1-hydroxy S-ibuprofen [cytosol] => 1-hydroxy S-ibuprofen [periplasm]

10. 1-hydroxy S-ibuprofen diffusion extracellular to periplasm
   1-hydroxy S-ibuprofen [extracellular space] <=> 1-hydroxy S-ibuprofen [periplasm]

11. 1-OH-midazolam-glucuronide diffusion extracellular to periplasm
   1-OH-midazolam-glucuronide [extracellular space] <=> 1-OH-midazolam-glucuronide [periplasm]

12. Glucuronate transport in via proton symport 1-OH-midazolam-glucuronide, periplasmatic
   1-OH-midazolam-glucuronide [periplasm] + H+ [periplasm] => 1-OH-midazolam-glucuronide [cytosol] + H+ [cytosol]

13. beta-glucuronidase reaction product export 1-OH-midazolam, periplasmatic
   1-OH-midazolam [cytosol] => 1-OH-midazolam [periplasm]

14. 1-OH-midazolam diffusion extracellular to periplasm
   1-OH-midazolam [extracellular space] <=> 1-OH-midazolam [periplasm]

15. 2-Dehydro-3-deoxy-D-gluconate diffusion extracellular to periplasm
   2-Dehydro-3-deoxy-D-gluconate [extracellular space] <=> 2-Dehydro-3-deoxy-D-gluconate [periplasm]

16. 2-dehydro-3-deoxy-D-gluconate transport via proton symport, reversible, periplasmatic
   2-Dehydro-3-deoxy-D-gluconate [periplasm] + H+ [periplasm] <=> 2-Dehydro-3-deoxy-D-gluconate [cytosol] + H+ [cytosol]

17. 2-Demethylmenaquinone 8 diffusion extracellular to periplasm
   2-Demethylmenaquinone 8 [extracellular space] <=> 2-Demethylmenaquinone 8 [periplasm]

18. 2-Demethylmenaquinone 8 uptake via ABC transporter, periplasmatic
   2-Demethylmenaquinone 8 [periplasm] + ATP [cytosol] + H2O [cytosol] => 2-Demethylmenaquinone 8 [cytosol] + ADP [cytosol] + H+ [cytosol] + phosphate [cytosol]

19. 2-hydroxy-atorvastatin-acyl-glucuronide diffusion extracellular to periplasm
   2-hydroxy-atorvastatin-acyl-glucuronide [extracellular space] <=> 2-hydroxy-atorvastatin-acyl-glucuronide [periplasm]

20. Glucuronate transport in via proton symport 2-hydroxy-atorvastatin-acyl-glucuronide, periplasmatic
   2-hydroxy-atorvastatin-acyl-glucuronide [periplasm] + H+ [periplasm] => 2-hydroxy-atorvastatin-acyl-glucuronide [cytosol] + H+ [cytosol]

21. beta-glucuronidase reaction product export 2-hydroxy-atorvastatin-acid / ortho-hydroxy-atorvastatin acid, periplasmatic
   2-hydroxy-atorvastatin-acid / ortho-hydroxy-atorvastatin acid [cytosol] => 2-hydroxy-atorvastatin-acid / ortho-hydroxy-atorvastatin acid [periplasm]

22. 2-hydroxy-atorvastatin-acid / ortho-hydroxy-atorvastatin acid diffusion extracellular to periplasm
   2-hydroxy-atorvastatin-acid / ortho-hydroxy-atorvastatin acid [extracellular space] <=> 2-hydroxy-atorvastatin-acid / ortho-hydroxy-atorvastatin acid [periplasm]

23. 2-hydroxy-atorvastatin-lactone-glucuronide diffusion extracellular to periplasm
   2-hydroxy-atorvastatin-lactone-glucuronide [extracellular space] <=> 2-hydroxy-atorvastatin-lactone-glucuronide [periplasm]

24. Glucuronate transport in via proton symport 2-hydroxy-atorvastatin-lactone-glucuronide, periplasmatic
   2-hydroxy-atorvastatin-lactone-glucuronide [periplasm] + H+ [periplasm] => 2-hydroxy-atorvastatin-lactone-glucuronide [cytosol] + H+ [cytosol]

25. beta-glucuronidase reaction product export 2-hydroxy-atorvastatin-lactone / ortho-hydroxy-atorvastatin lactone, periplasmatic
   2-hydroxy-atorvastatin-lactone / ortho-hydroxy-atorvastatin lactone [cytosol] => 2-hydroxy-atorvastatin-lactone / ortho-hydroxy-atorvastatin lactone [periplasm]

26. 2-hydroxy-atorvastatin-lactone / ortho-hydroxy-atorvastatin lactone diffusion extracellular to periplasm
   2-hydroxy-atorvastatin-lactone / ortho-hydroxy-atorvastatin lactone [extracellular space] <=> 2-hydroxy-atorvastatin-lactone / ortho-hydroxy-atorvastatin lactone [periplasm]

27. 2-hydroxy S-ibuprofen-glucuronide diffusion extracellular to periplasm
   2-hydroxy S-ibuprofen-glucuronide [extracellular space] <=> 2-hydroxy S-ibuprofen-glucuronide [periplasm]

28. Glucuronate transport in via proton symport (in),2-hydroxy S-ibuprofen-glucuronide, periplasmatic
   2-hydroxy S-ibuprofen-glucuronide [periplasm] + H+ [periplasm] => 2-hydroxy S-ibuprofen-glucuronide [cytosol] + H+ [cytosol]

29. beta-glucuronidase reaction product export,2-hydroxy-S-ibuprofen, periplasmatic
   2-hydroxy-S-ibuprofen [cytosol] => 2-hydroxy-S-ibuprofen [periplasm]

30. 2-hydroxy-S-ibuprofen diffusion extracellular to periplasm
   2-hydroxy-S-ibuprofen [extracellular space] <=> 2-hydroxy-S-ibuprofen [periplasm]

31. 2-Oxobutanoate diffusion extracellular to periplasm
   2-Oxobutanoate [extracellular space] <=> 2-Oxobutanoate [periplasm]

32. 2-Oxobutanoate transport via proton symport, reversible, periplasmatic
   2-Oxobutanoate [periplasm] + H+ [periplasm] <=> 2-Oxobutanoate [cytosol] + H+ [cytosol]

33. 2-Hydroxy Carbamazepine Glucuronide diffusion extracellular to periplasm
   2-Hydroxy Carbamazepine Glucuronide [extracellular space] <=> 2-Hydroxy Carbamazepine Glucuronide [periplasm]

34. Glucuronate transport in via proton symport 2-Hydroxy Carbamazepine Glucuronide, periplasmatic
   2-Hydroxy Carbamazepine Glucuronide [periplasm] + H+ [periplasm] => 2-Hydroxy Carbamazepine Glucuronide [cytosol] + H+ [cytosol]

35. beta-glucuronidase reaction product export 2-Hydroxycarbamazepine, periplasmatic
   2-Hydroxycarbamazepine [cytosol] => 2-Hydroxycarbamazepine [periplasm]

36. 2-Hydroxycarbamazepine diffusion extracellular to periplasm
   2-Hydroxycarbamazepine [extracellular space] <=> 2-Hydroxycarbamazepine [periplasm]

37. 2-Hydroxymetronidazole Glucuronide diffusion extracellular to periplasm
   2-Hydroxymetronidazole Glucuronide [extracellular space] <=> 2-Hydroxymetronidazole Glucuronide [periplasm]

38. Glucuronate transport in via proton symport 2-Hydroxymetronidazole Glucuronide, periplasmatic
   2-Hydroxymetronidazole Glucuronide [periplasm] + H+ [periplasm] => 2-Hydroxymetronidazole Glucuronide [cytosol] + H+ [cytosol]

39. beta-glucuronidase reaction product export 2-Hydroxymetronidazole, periplasmatic
   2-Hydroxymetronidazole [cytosol] => 2-Hydroxymetronidazole [periplasm]

40. 2-Hydroxymetronidazole diffusion extracellular to periplasm
   2-Hydroxymetronidazole [extracellular space] <=> 2-Hydroxymetronidazole [periplasm]

41. L-dopa diffusion extracellular to periplasm
   L-dopa [extracellular space] <=> L-dopa [periplasm]

42. L-Dopa/Dopamine antiport, periplasmatic
   L-dopa [periplasm] + Dopamine [cytosol] <=> L-dopa [cytosol] + Dopamine [periplasm]

43. Dopamine diffusion extracellular to periplasm
   Dopamine [extracellular space] <=> Dopamine [periplasm]

44. 3-hydroxy S-ibuprofen-glucuronide diffusion extracellular to periplasm
   3-hydroxy S-ibuprofen-glucuronide [extracellular space] <=> 3-hydroxy S-ibuprofen-glucuronide [periplasm]

45. Glucuronate transport in via proton symport (in),3-hydroxy S-ibuprofen-glucuronide, periplasmatic
   3-hydroxy S-ibuprofen-glucuronide [periplasm] + H+ [periplasm] => 3-hydroxy S-ibuprofen-glucuronide [cytosol] + H+ [cytosol]

46. beta-glucuronidase reaction product export,3-hydroxy S-ibuprofen, periplasmatic
   3-hydroxy S-ibuprofen [cytosol] => 3-hydroxy S-ibuprofen [periplasm]

47. 3-hydroxy S-ibuprofen diffusion extracellular to periplasm
   3-hydroxy S-ibuprofen [extracellular space] <=> 3-hydroxy S-ibuprofen [periplasm]

48. beta-glucuronidase reaction product export 3-methoxy-acetaminophen, periplasmatic
   3-methoxy-acetaminophen [cytosol] => 3-methoxy-acetaminophen [periplasm]

49. 3-methoxy-acetaminophen diffusion extracellular to periplasm
   3-methoxy-acetaminophen [extracellular space] <=> 3-methoxy-acetaminophen [periplasm]

50. 3-Hydroxy Carbamazepine Glucuronide diffusion extracellular to periplasm
   3-Hydroxy Carbamazepine Glucuronide [extracellular space] <=> 3-Hydroxy Carbamazepine Glucuronide [periplasm]

51. Glucuronate transport in via proton symport 3-Hydroxy Carbamazepine Glucuronide, periplasmatic
   3-Hydroxy Carbamazepine Glucuronide [periplasm] + H+ [periplasm] => 3-Hydroxy Carbamazepine Glucuronide [cytosol] + H+ [cytosol]

52. beta-glucuronidase reaction product export 3-Hydroxycarbamazepine, periplasmatic
   3-Hydroxycarbamazepine [cytosol] => 3-Hydroxycarbamazepine [periplasm]

53. 3-Hydroxycarbamazepine diffusion extracellular to periplasm
   3-Hydroxycarbamazepine [extracellular space] <=> 3-Hydroxycarbamazepine [periplasm]

54. 3-Hydroxydesloratadine Glucuronide diffusion extracellular to periplasm
   3-Hydroxydesloratadine Glucuronide [extracellular space] <=> 3-Hydroxydesloratadine Glucuronide [periplasm]

55. Glucuronate transport in via proton symport 3-Hydroxydesloratadine Glucuronide, periplasmatic
   3-Hydroxydesloratadine Glucuronide [periplasm] + H+ [periplasm] => 3-Hydroxydesloratadine Glucuronide [cytosol] + H+ [cytosol]

56. beta-glucuronidase reaction product export 3-Hydroxydesloratadine, periplasmatic
   3-Hydroxydesloratadine [cytosol] => 3-Hydroxydesloratadine [periplasm]

57. 3-Hydroxydesloratadine diffusion extracellular to periplasm
   3-Hydroxydesloratadine [extracellular space] <=> 3-Hydroxydesloratadine [periplasm]

58. 3-Hydroxy N-Desethylamiodarone Glucuronide (3-Hydroxy_MDEA_Glc) (M15) diffusion extracellular to periplasm
   3-Hydroxy N-Desethylamiodarone Glucuronide (3-Hydroxy_MDEA_Glc) (M15) [extracellular space] <=> 3-Hydroxy N-Desethylamiodarone Glucuronide (3-Hydroxy_MDEA_Glc) (M15) [periplasm]

59. Glucuronate transport in via proton symport 3-Hydroxy N-Desethylamiodarone Glucuronide (3-Hydroxy_MDEA_Glc) (M15), periplasmatic
   3-Hydroxy N-Desethylamiodarone Glucuronide (3-Hydroxy_MDEA_Glc) (M15) [periplasm] + H+ [periplasm] => 3-Hydroxy N-Desethylamiodarone Glucuronide (3-Hydroxy_MDEA_Glc) (M15) [cytosol] + H+ [cytosol]

60. beta-glucuronidase reaction product export 3-Hydroxy N-Desethylamiodarone (3-Hydroxy_MDEA) (M8), periplasmatic
   3-Hydroxy N-Desethylamiodarone (3-Hydroxy_MDEA) (M8) [cytosol] => 3-Hydroxy N-Desethylamiodarone (3-Hydroxy_MDEA) (M8) [periplasm]

61. 3-Hydroxy N-Desethylamiodarone (3-Hydroxy_MDEA) (M8) diffusion extracellular to periplasm
   3-Hydroxy N-Desethylamiodarone (3-Hydroxy_MDEA) (M8) [extracellular space] <=> 3-Hydroxy N-Desethylamiodarone (3-Hydroxy_MDEA) (M8) [periplasm]

62. 3-Hydroxymorphinan O-Glucuronide diffusion extracellular to periplasm
   3-Hydroxymorphinan O-Glucuronide [extracellular space] <=> 3-Hydroxymorphinan O-Glucuronide [periplasm]

63. Glucuronate transport in via proton symport 3-Hydroxymorphinan O-Glucuronide, periplasmatic
   3-Hydroxymorphinan O-Glucuronide [periplasm] + H+ [periplasm] => 3-Hydroxymorphinan O-Glucuronide [cytosol] + H+ [cytosol]

64. beta-glucuronidase reaction product export 3-Hydroxymorphinan, periplasmatic
   3-Hydroxymorphinan [cytosol] => 3-Hydroxymorphinan [periplasm]

65. 3-Hydroxymorphinan diffusion extracellular to periplasm
   3-Hydroxymorphinan [extracellular space] <=> 3-Hydroxymorphinan [periplasm]

66. 4-Aminobutanoate diffusion extracellular to periplasm
   4-Aminobutanoate [extracellular space] <=> 4-Aminobutanoate [periplasm]

67. 4-aminobutyrate reversible transport in via proton symport, irreversible, periplasmatic
   4-Aminobutanoate [periplasm] + H+ [periplasm] => 4-Aminobutanoate [cytosol] + H+ [cytosol]

68. 4-aminobutyrate/glutamate antiport, periplasmatic
   4-Aminobutanoate [cytosol] + L-glutamate [periplasm] <=> 4-Aminobutanoate [periplasm] + L-glutamate [cytosol]

69. 4-Aminobenzoate diffusion extracellular to periplasm
   4-Aminobenzoate [extracellular space] <=> 4-Aminobenzoate [periplasm]

70. 4-aminobenzoic acid transport via proton symport, periplasmatic
   4-Aminobenzoate [periplasm] + H+ [periplasm] => 4-Aminobenzoate [cytosol] + H+ [cytosol]

71. 4-Dehydroxytempol 1-O-Glucuronide diffusion extracellular to periplasm
   4-Dehydroxytempol 1-O-Glucuronide [extracellular space] <=> 4-Dehydroxytempol 1-O-Glucuronide [periplasm]

72. Glucuronate transport in via proton symport 4-Dehydroxytempol 1-O-Glucuronide, periplasmatic
   4-Dehydroxytempol 1-O-Glucuronide [periplasm] + H+ [periplasm] => 4-Dehydroxytempol 1-O-Glucuronide [cytosol] + H+ [cytosol]

73. beta-glucuronidase reaction product export 4-Dehydroxytempol, periplasmatic
   4-Dehydroxytempol [cytosol] => 4-Dehydroxytempol [periplasm]

74. 4-Dehydroxytempol diffusion extracellular to periplasm
   4-Dehydroxytempol [extracellular space] <=> 4-Dehydroxytempol [periplasm]

75. 4-OH-midazolam-glucuronide diffusion extracellular to periplasm
   4-OH-midazolam-glucuronide [extracellular space] <=> 4-OH-midazolam-glucuronide [periplasm]

76. Glucuronate transport in via proton symport 4-OH-midazolam-glucuronide, periplasmatic
   4-OH-midazolam-glucuronide [periplasm] + H+ [periplasm] => 4-OH-midazolam-glucuronide [cytosol] + H+ [cytosol]

77. beta-glucuronidase reaction product export 4-OH-midazolam, periplasmatic
   4-OH-midazolam [cytosol] => 4-OH-midazolam [periplasm]

78. 4-OH-midazolam diffusion extracellular to periplasm
   4-OH-midazolam [extracellular space] <=> 4-OH-midazolam [periplasm]

79. 4-Hydroxydiclofenac Glucuronide diffusion extracellular to periplasm
   4-Hydroxydiclofenac Glucuronide [extracellular space] <=> 4-Hydroxydiclofenac Glucuronide [periplasm]

80. Glucuronate transport in via proton symport 4-Hydroxydiclofenac Glucuronide, periplasmatic
   4-Hydroxydiclofenac Glucuronide [periplasm] + H+ [periplasm] => 4-Hydroxydiclofenac Glucuronide [cytosol] + H+ [cytosol]

81. beta-glucuronidase reaction product export 4-Hydroxydiclofenac, periplasmatic
   4-Hydroxydiclofenac [cytosol] => 4-Hydroxydiclofenac [periplasm]

82. 4-Hydroxydiclofenac diffusion extracellular to periplasm
   4-Hydroxydiclofenac [extracellular space] <=> 4-Hydroxydiclofenac [periplasm]

83. 4-Hydroxybenzyl Ketoprofen Glucuronide diffusion extracellular to periplasm
   4-Hydroxybenzyl Ketoprofen Glucuronide [extracellular space] <=> 4-Hydroxybenzyl Ketoprofen Glucuronide [periplasm]

84. Glucuronate transport in via proton symport 4-Hydroxybenzyl Ketoprofen Glucuronide, periplasmatic
   4-Hydroxybenzyl Ketoprofen Glucuronide [periplasm] + H+ [periplasm] => 4-Hydroxybenzyl Ketoprofen Glucuronide [cytosol] + H+ [cytosol]

85. beta-glucuronidase reaction product export 4-Hydroxybenzyl Ketoprofen, periplasmatic
   4-Hydroxybenzyl Ketoprofen [cytosol] => 4-Hydroxybenzyl Ketoprofen [periplasm]

86. 4-Hydroxybenzyl Ketoprofen diffusion extracellular to periplasm
   4-Hydroxybenzyl Ketoprofen [extracellular space] <=> 4-Hydroxybenzyl Ketoprofen [periplasm]

87. 4-Hydroxy Levamisole Glucuronide diffusion extracellular to periplasm
   4-Hydroxy Levamisole Glucuronide [extracellular space] <=> 4-Hydroxy Levamisole Glucuronide [periplasm]

88. Glucuronate transport in via proton symport 4-Hydroxy Levamisole Glucuronide, periplasmatic
   4-Hydroxy Levamisole Glucuronide [periplasm] + H+ [periplasm] => 4-Hydroxy Levamisole Glucuronide [cytosol] + H+ [cytosol]

89. beta-glucuronidase reaction product export 4-Hydroxy Levamisole (M1), periplasmatic
   4-Hydroxy Levamisole (M1) [cytosol] => 4-Hydroxy Levamisole (M1) [periplasm]

90. 4-Hydroxy Levamisole (M1) diffusion extracellular to periplasm
   4-Hydroxy Levamisole (M1) [extracellular space] <=> 4-Hydroxy Levamisole (M1) [periplasm]

91. 4-Hydroxymethamphetamine Glucuronide diffusion extracellular to periplasm
   4-Hydroxymethamphetamine Glucuronide [extracellular space] <=> 4-Hydroxymethamphetamine Glucuronide [periplasm]

92. Glucuronate transport in via proton symport 4-Hydroxymethamphetamine Glucuronide, periplasmatic
   4-Hydroxymethamphetamine Glucuronide [periplasm] + H+ [periplasm] => 4-Hydroxymethamphetamine Glucuronide [cytosol] + H+ [cytosol]

93. beta-glucuronidase reaction product export 4-Hydroxymethamphetamine, periplasmatic
   4-Hydroxymethamphetamine [cytosol] => 4-Hydroxymethamphetamine [periplasm]

94. 4-Hydroxymethamphetamine diffusion extracellular to periplasm
   4-Hydroxymethamphetamine [extracellular space] <=> 4-Hydroxymethamphetamine [periplasm]

95. 4-Hydroxypropranolol Glucuronide diffusion extracellular to periplasm
   4-Hydroxypropranolol Glucuronide [extracellular space] <=> 4-Hydroxypropranolol Glucuronide [periplasm]

96. Glucuronate transport in via proton symport 4-Hydroxypropranolol Glucuronide, periplasmatic
   4-Hydroxypropranolol Glucuronide [periplasm] + H+ [periplasm] => 4-Hydroxypropranolol Glucuronide [cytosol] + H+ [cytosol]

97. beta-glucuronidase reaction product export 4-Hydroxypropanolol, periplasmatic
   4-Hydroxypropanolol [cytosol] => 4-Hydroxypropanolol [periplasm]

98. 4-Hydroxypropanolol diffusion extracellular to periplasm
   4-Hydroxypropanolol [extracellular space] <=> 4-Hydroxypropanolol [periplasm]

99. 4-Hydroxy Triazolam Glucuronide diffusion extracellular to periplasm
   4-Hydroxy Triazolam Glucuronide [extracellular space] <=> 4-Hydroxy Triazolam Glucuronide [periplasm]

100. Glucuronate transport in via proton symport 4-Hydroxy Triazolam Glucuronide, periplasmatic
   4-Hydroxy Triazolam Glucuronide [periplasm] + H+ [periplasm] => 4-Hydroxy Triazolam Glucuronide [cytosol] + H+ [cytosol]

101. beta-glucuronidase reaction product export 4-Hydroxytriazolam, periplasmatic
   4-Hydroxytriazolam [cytosol] => 4-Hydroxytriazolam [periplasm]

102. 4-Hydroxytriazolam diffusion extracellular to periplasm
   4-Hydroxytriazolam [extracellular space] <=> 4-Hydroxytriazolam [periplasm]

103. 4-Hydroxyvoriconazole Glucuronide diffusion extracellular to periplasm
   4-Hydroxyvoriconazole Glucuronide [extracellular space] <=> 4-Hydroxyvoriconazole Glucuronide [periplasm]

104. Glucuronate transport in via proton symport 4-Hydroxyvoriconazole Glucuronide, periplasmatic
   4-Hydroxyvoriconazole Glucuronide [periplasm] + H+ [periplasm] => 4-Hydroxyvoriconazole Glucuronide [cytosol] + H+ [cytosol]

105. beta-glucuronidase reaction product export 4-Hydroxyvoriconazole, periplasmatic
   4-Hydroxyvoriconazole [cytosol] => 4-Hydroxyvoriconazole [periplasm]

106. 4-Hydroxyvoriconazole diffusion extracellular to periplasm
   4-Hydroxyvoriconazole [extracellular space] <=> 4-Hydroxyvoriconazole [periplasm]

107. 5-aminosalicylic acid (Mesalamine) diffusion extracellular to periplasm
   5-Aminosalicylic Acid (Mesalamine) [extracellular space] <=> 5-Aminosalicylic Acid (Mesalamine) [periplasm]

108. 5-aminosalicylic acid permease, periplasmatic
   5-Aminosalicylic Acid (Mesalamine) [periplasm] <=> 5-Aminosalicylic Acid (Mesalamine) [cytosol]

109. 5-Fluorouracil diffusion extracellular to periplasm
   5-Fluorouracil [extracellular space] <=> 5-Fluorouracil [periplasm]

110. 5-Fluorouracil transport via Faciliated Diffusion, periplasmatic
   5-Fluorouracil [periplasm] <=> 5-Fluorouracil [cytosol]

111. 5-Methyltetrahydrofolate diffusion extracellular to periplasm
   5-Methyltetrahydrofolate [extracellular space] <=> 5-Methyltetrahydrofolate [periplasm]

112. 5-hydroxy-fluvastatin-glucuronide diffusion extracellular to periplasm
   5-hydroxy-fluvastatin-glucuronide [extracellular space] <=> 5-hydroxy-fluvastatin-glucuronide [periplasm]

113. Glucuronate transport in via proton symport 5-hydroxy-fluvastatin-glucuronide, periplasmatic
   5-hydroxy-fluvastatin-glucuronide [periplasm] + H+ [periplasm] => 5-hydroxy-fluvastatin-glucuronide [cytosol] + H+ [cytosol]

114. beta-glucuronidase reaction product export 5-hydroxy-fluvastatin, periplasmatic
   5-hydroxy-fluvastatin [cytosol] => 5-hydroxy-fluvastatin [periplasm]

115. 5-hydroxy-fluvastatin diffusion extracellular to periplasm
   5-hydroxy-fluvastatin [extracellular space] <=> 5-hydroxy-fluvastatin [periplasm]

116. 5-Hydroxy-Sulfapyridine-O-Glucuronide diffusion extracellular to periplasm
   5-Hydroxy-Sulfapyridine-O-Glucuronide [extracellular space] <=> 5-Hydroxy-Sulfapyridine-O-Glucuronide [periplasm]

117. Glucuronate transport in via proton symport 5-Hydroxy-Sulfapyridine-O-Glucuronide, periplasmatic
   5-Hydroxy-Sulfapyridine-O-Glucuronide [periplasm] + H+ [periplasm] => 5-Hydroxy-Sulfapyridine-O-Glucuronide [cytosol] + H+ [cytosol]

118. beta-glucuronidase reaction product export 5-Hydroxy-Sulfapyridine, periplasmatic
   5-Hydroxy-Sulfapyridine [cytosol] => 5-Hydroxy-Sulfapyridine [periplasm]

119. 5-Hydroxy-Sulfapyridine diffusion extracellular to periplasm
   5-Hydroxy-Sulfapyridine [extracellular space] <=> 5-Hydroxy-Sulfapyridine [periplasm]

120. 6-beta-OH-gliclazide-glucuronide diffusion extracellular to periplasm
   6-beta-OH-gliclazide-glucuronide [extracellular space] <=> 6-beta-OH-gliclazide-glucuronide [periplasm]

121. Glucuronate transport in via proton symport 6-beta-OH-gliclazide-glucuronide, periplasmatic
   6-beta-OH-gliclazide-glucuronide [periplasm] + H+ [periplasm] => 6-beta-OH-gliclazide-glucuronide [cytosol] + H+ [cytosol]

122. beta-glucuronidase reaction product export 6-beta-OH-gliclazide, periplasmatic
   6-beta-OH-gliclazide [cytosol] => 6-beta-OH-gliclazide [periplasm]

123. 6-beta-OH-gliclazide diffusion extracellular to periplasm
   6-beta-OH-gliclazide [extracellular space] <=> 6-beta-OH-gliclazide [periplasm]

124. 6-hydroxy-fluvastatin-glucuronide diffusion extracellular to periplasm
   6-hydroxy-fluvastatin-glucuronide [extracellular space] <=> 6-hydroxy-fluvastatin-glucuronide [periplasm]

125. Glucuronate transport in via proton symport 6-hydroxy-fluvastatin-glucuronide, periplasmatic
   6-hydroxy-fluvastatin-glucuronide [periplasm] + H+ [periplasm] => 6-hydroxy-fluvastatin-glucuronide [cytosol] + H+ [cytosol]

126. beta-glucuronidase reaction product export 6-hydroxy-fluvastatin, periplasmatic
   6-hydroxy-fluvastatin [cytosol] => 6-hydroxy-fluvastatin [periplasm]

127. 6-hydroxy-fluvastatin diffusion extracellular to periplasm
   6-hydroxy-fluvastatin [extracellular space] <=> 6-hydroxy-fluvastatin [periplasm]

128. 7-Aminoclonazepam diffusion extracellular to periplasm
   7-Aminoclonazepam [extracellular space] <=> 7-Aminoclonazepam [periplasm]

129. 7-beta-OH-gliclazide-glucuronide diffusion extracellular to periplasm
   7-beta-OH-gliclazide-glucuronide [extracellular space] <=> 7-beta-OH-gliclazide-glucuronide [periplasm]

130. Glucuronate transport in via proton symport (in),7-beta-OH-gliclazide-glucuronide, periplasmatic
   7-beta-OH-gliclazide-glucuronide [periplasm] + H+ [periplasm] => 7-beta-OH-gliclazide-glucuronide [cytosol] + H+ [cytosol]

131. beta-glucuronidase reaction product export,7-beta-OH-gliclazide, periplasmatic
   7-beta-OH-gliclazide [cytosol] => 7-beta-OH-gliclazide [periplasm]

132. 7-beta-OH-gliclazide diffusion extracellular to periplasm
   7-beta-OH-gliclazide [extracellular space] <=> 7-beta-OH-gliclazide [periplasm]

133. 7-Dehydrochenodeoxycholate diffusion extracellular to periplasm
   7-Dehydrochenodeoxycholate [extracellular space] <=> 7-Dehydrochenodeoxycholate [periplasm]

134. 3alpha,12alpha-Dihydroxy-7-oxo-5beta-cholanate diffusion extracellular to periplasm
   3alpha,12alpha-Dihydroxy-7-oxo-5beta-cholanate [extracellular space] <=> 3alpha,12alpha-Dihydroxy-7-oxo-5beta-cholanate [periplasm]

135. Bile acid transport, 7-Dehydrocholate, periplasmatic
   3alpha,12alpha-Dihydroxy-7-oxo-5beta-cholanate [periplasm] + H+ [periplasm] <=> 3alpha,12alpha-Dihydroxy-7-oxo-5beta-cholanate [cytosol] + H+ [cytosol]

136. 7-hydroxy-Efavirenz Glucuronide diffusion extracellular to periplasm
   7-hydroxy-Efavirenz Glucuronide [extracellular space] <=> 7-hydroxy-Efavirenz Glucuronide [periplasm]

137. Glucuronate transport in via proton symport 7-hydroxy-Efavirenz Glucuronide, periplasmatic
   7-hydroxy-Efavirenz Glucuronide [periplasm] + H+ [periplasm] => 7-hydroxy-Efavirenz Glucuronide [cytosol] + H+ [cytosol]

138. beta-glucuronidase reaction product export 7-hydroxy-Efavirenz, periplasmatic
   7-hydroxy-Efavirenz [cytosol] => 7-hydroxy-Efavirenz [periplasm]

139. 7-hydroxy-Efavirenz diffusion extracellular to periplasm
   7-hydroxy-Efavirenz [extracellular space] <=> 7-hydroxy-Efavirenz [periplasm]

140. 8,14-Dihydroxyefavirenz Glucuronide diffusion extracellular to periplasm
   8,14-Dihydroxyefavirenz Glucuronide [extracellular space] <=> 8,14-Dihydroxyefavirenz Glucuronide [periplasm]

141. Glucuronate transport in via proton symport 8 14-Dihydroxyefavirenz Glucuronide, periplasmatic
   8,14-Dihydroxyefavirenz Glucuronide [periplasm] + H+ [periplasm] => 8,14-Dihydroxyefavirenz Glucuronide [cytosol] + H+ [cytosol]

142. beta-glucuronidase reaction product export 8 14-Dihydroxyefavirenz, periplasmatic
   8,14-Dihydroxyefavirenz [cytosol] => 8,14-Dihydroxyefavirenz [periplasm]

143. 8,14-Dihydroxyefavirenz diffusion extracellular to periplasm
   8,14-Dihydroxyefavirenz [extracellular space] <=> 8,14-Dihydroxyefavirenz [periplasm]

144. 8-hydroxy-Efavirenz Glucuronide diffusion extracellular to periplasm
   8-hydroxy-Efavirenz Glucuronide [extracellular space] <=> 8-hydroxy-Efavirenz Glucuronide [periplasm]

145. Glucuronate transport in via proton symport 8-hydroxy-Efavirenz Glucuronide, periplasmatic
   8-hydroxy-Efavirenz Glucuronide [periplasm] + H+ [periplasm] => 8-hydroxy-Efavirenz Glucuronide [cytosol] + H+ [cytosol]

146. beta-glucuronidase reaction product export 8-hydroxy-Efavirenz, periplasmatic
   8-hydroxy-Efavirenz [cytosol] => 8-hydroxy-Efavirenz [periplasm]

147. 8-hydroxy-Efavirenz diffusion extracellular to periplasm
   8-hydroxy-Efavirenz [extracellular space] <=> 8-hydroxy-Efavirenz [periplasm]

148. N-Acetyl-5-Aminosalicylic Acid permease, periplasmatic
   N-Acetyl-5-Aminosalicylic Acid [cytosol] <=> N-Acetyl-5-Aminosalicylic Acid [periplasm]

149. N-Acetyl-5-Aminosalicylic Acid diffusion extracellular to periplasm
   N-Acetyl-5-Aminosalicylic Acid [extracellular space] <=> N-Acetyl-5-Aminosalicylic Acid [periplasm]

150. acetaldehyde diffusion extracellular to periplasm
   Acetaldehyde [extracellular space] <=> Acetaldehyde [periplasm]

151. Acetaldehyde Reversible Transport, periplasmatic
   Acetaldehyde [periplasm] <=> Acetaldehyde [cytosol]

152. N-acetyl-D-glucosamine diffusion extracellular to periplasm
   N-acetyl-D-glucosamine [extracellular space] <=> N-acetyl-D-glucosamine [periplasm]

153. N-Acetyl-D-glucosamine transport via PEP:Pyr PTS, periplasmatic
   N-acetyl-D-glucosamine [periplasm] + Phosphoenolpyruvate [cytosol] => N-acetyl-D-glucosamine 6-phosphate(2-) [cytosol] + Pyruvate [cytosol]

154. N-Acetylisoniazid permease, periplasmatic
   N-Acetylisoniazid [cytosol] <=> N-Acetylisoniazid [periplasm]

155. N-Acetylisoniazid diffusion extracellular to periplasm
   N-Acetylisoniazid [extracellular space] <=> N-Acetylisoniazid [periplasm]

156. Acetaminophen glucuronide diffusion extracellular to periplasm
   Acetaminophen glucuronide [extracellular space] <=> Acetaminophen glucuronide [periplasm]

157. Glucuronate transport in via proton symport Acetaminophen glucuronide, periplasmatic
   Acetaminophen glucuronide [periplasm] + H+ [periplasm] => Acetaminophen glucuronide [cytosol] + H+ [cytosol]

158. Acetaminophen Glucuronide diffusion extracellular to periplasm
   Acetaminophen Glucuronide [extracellular space] <=> Acetaminophen Glucuronide [periplasm]

159. Glucuronate transport in via proton symport Acetaminophen Glucuronide, periplasmatic
   Acetaminophen Glucuronide [periplasm] + H+ [periplasm] => Acetaminophen Glucuronide [cytosol] + H+ [cytosol]

160. beta-glucuronidase reaction product export Acetaminophen, periplasmatic
   acetaminophen/ paracetamol [cytosol] => acetaminophen/ paracetamol [periplasm]

161. acetaminophen/ paracetamol diffusion extracellular to periplasm
   acetaminophen/ paracetamol [extracellular space] <=> acetaminophen/ paracetamol [periplasm]

162. Acetyl 4-Aminobenzoylglycine Glucuronide diffusion extracellular to periplasm
   Acetyl 4-Aminobenzoylglycine Glucuronide [extracellular space] <=> Acetyl 4-Aminobenzoylglycine Glucuronide [periplasm]

163. Glucuronate transport in via proton symport Acetyl 4-Aminobenzoylglycine Glucuronide, periplasmatic
   Acetyl 4-Aminobenzoylglycine Glucuronide [periplasm] + H+ [periplasm] => Acetyl 4-Aminobenzoylglycine Glucuronide [cytosol] + H+ [cytosol]

164. beta-glucuronidase reaction product export Acetyl 4-Aminobenzoylglycine, periplasmatic
   Acetyl 4-Aminobenzoylglycine [cytosol] => Acetyl 4-Aminobenzoylglycine [periplasm]

165. Acetyl 4-Aminobenzoylglycine diffusion extracellular to periplasm
   Acetyl 4-Aminobenzoylglycine [extracellular space] <=> Acetyl 4-Aminobenzoylglycine [periplasm]

166. acetate diffusion extracellular to periplasm
   Acetate [extracellular space] <=> Acetate [periplasm]

167. acetate transporter, periplasmatic
   Acetate [periplasm] <=> Acetate [cytosol]

168. Adenosine diffusion extracellular to periplasm
   Adenosine [extracellular space] <=> Adenosine [periplasm]

169. Adenosine Transport Cnt3, periplasmatic
   Adenosine [periplasm] + H+ [periplasm] <=> Adenosine [cytosol] + H+ [cytosol]

170. Adenosylcobalamin diffusion extracellular to periplasm
   Adenosylcobalamin [extracellular space] <=> Adenosylcobalamin [periplasm]

171. Adenosylcobalamin transport via ABC system, periplasmatic
   Adenosylcobalamin [periplasm] + ATP [cytosol] + H2O [cytosol] => Adenosylcobalamin [cytosol] + ADP [cytosol] + H+ [cytosol] + phosphate [cytosol]

172. Release of B12 by SIMPle Diffusion, periplasmatic
   Adenosylcobalamin [cytosol] => Adenosylcobalamin [periplasm]

173. 2-Oxoglutarate diffusion extracellular to periplasm
   2-Oxoglutarate [extracellular space] <=> 2-Oxoglutarate [periplasm]

174. 2-oxoglutarate reversible transport via symport, periplasmatic
   2-Oxoglutarate [periplasm] + H+ [periplasm] <=> 2-Oxoglutarate [cytosol] + H+ [cytosol]

175. L-alanyl-L-aspartate diffusion extracellular to periplasm
   L-alanyl-L-aspartate [extracellular space] <=> L-alanyl-L-aspartate [periplasm]

176. L-alanyl-L-aspartate transport via ABC system, periplasmatic
   L-alanyl-L-aspartate [periplasm] + ATP [cytosol] + H2O [cytosol] => ADP [cytosol] + L-alanyl-L-aspartate [cytosol] + H+ [cytosol] + phosphate [cytosol]

177. L-alanyl-L-glutamine diffusion extracellular to periplasm
   L-alanyl-L-glutamine [extracellular space] <=> L-alanyl-L-glutamine [periplasm]

178. L-alanyl-L-glutamine transport via ABC system, periplasmatic
   L-alanyl-L-glutamine [periplasm] + ATP [cytosol] + H2O [cytosol] => ADP [cytosol] + L-alanyl-L-glutamine [cytosol] + H+ [cytosol] + phosphate [cytosol]

179. L-alanyl-L-glutamate diffusion extracellular to periplasm
   L-alanyl-L-glutamate [extracellular space] <=> L-alanyl-L-glutamate [periplasm]

180. L-alanyl-L-glutamate transport via ABC system, periplasmatic
   L-alanyl-L-glutamate [periplasm] + ATP [cytosol] + H2O [cytosol] => ADP [cytosol] + L-alanyl-L-glutamate [cytosol] + H+ [cytosol] + phosphate [cytosol]

181. L-alanylglycine diffusion extracellular to periplasm
   L-alanylglycine [extracellular space] <=> L-alanylglycine [periplasm]

182. L-alanylglycine transport via ABC system, periplasmatic
   L-alanylglycine [periplasm] + ATP [cytosol] + H2O [cytosol] => ADP [cytosol] + L-alanylglycine [cytosol] + H+ [cytosol] + phosphate [cytosol]

183. L-alanyl-L-histidine diffusion extracellular to periplasm
   L-alanyl-L-histidine [extracellular space] <=> L-alanyl-L-histidine [periplasm]

184. L-alanyl-L-histidine transport via ABC system, periplasmatic
   L-alanyl-L-histidine [periplasm] + ATP [cytosol] + H2O [cytosol] => ADP [cytosol] + L-alanyl-L-histidine [cytosol] + H+ [cytosol] + phosphate [cytosol]

185. L-alanyl-L-leucine diffusion extracellular to periplasm
   L-alanyl-L-leucine [extracellular space] <=> L-alanyl-L-leucine [periplasm]

186. L-alanyl-L-leucine transport via ABC system, periplasmatic
   L-alanyl-L-leucine [periplasm] + ATP [cytosol] + H2O [cytosol] => ADP [cytosol] + L-alanyl-L-leucine [cytosol] + H+ [cytosol] + phosphate [cytosol]

187. L-alanyl-L-threonine diffusion extracellular to periplasm
   L-alanyl-L-threonine [extracellular space] <=> L-alanyl-L-threonine [periplasm]

188. L-alanyl-L-threonine transport via ABC system, periplasmatic
   L-alanyl-L-threonine [periplasm] + ATP [cytosol] + H2O [cytosol] => ADP [cytosol] + L-alanyl-L-threonine [cytosol] + H+ [cytosol] + phosphate [cytosol]

189. D-alanine diffusion extracellular to periplasm
   D-alanine [extracellular space] <=> D-alanine [periplasm]

190. D-Alanine Transport via Proton Symport, periplasmatic
   D-alanine [periplasm] + H+ [periplasm] <=> D-alanine [cytosol] + H+ [cytosol]

191. L-alanine diffusion extracellular to periplasm
   L-alanine [extracellular space] <=> L-alanine [periplasm]

192. Transport of Alanine via Pat4, periplasmatic
   L-alanine [periplasm] <=> L-alanine [cytosol]

193. L-alanine transport in via proton symport, periplasmatic
   L-alanine [periplasm] + H+ [periplasm] => L-alanine [cytosol] + H+ [cytosol]

194. Allantoin diffusion extracellular to periplasm
   Allantoin [extracellular space] <=> Allantoin [periplasm]

195. Allatoin transport in via proton symport, periplasmatic
   Allantoin [periplasm] + H+ [periplasm] <=> Allantoin [cytosol] + H+ [cytosol]

196. 4-Hydroxyalprazolam Glucuronide diffusion extracellular to periplasm
   4-Hydroxyalprazolam Glucuronide [extracellular space] <=> 4-Hydroxyalprazolam Glucuronide [periplasm]

197. Glucuronate transport in via proton symport 4-Hydroxyalprazolam Glucuronide, periplasmatic
   4-Hydroxyalprazolam Glucuronide [periplasm] + H+ [periplasm] => 4-Hydroxyalprazolam Glucuronide [cytosol] + H+ [cytosol]

198. beta-glucuronidase reaction product export 4-Hydroxyalprazolam, periplasmatic
   4-Hydroxyalprazolam [cytosol] => 4-Hydroxyalprazolam [periplasm]

199. 4-Hydroxyalprazolam diffusion extracellular to periplasm
   4-Hydroxyalprazolam [extracellular space] <=> 4-Hydroxyalprazolam [periplasm]

200. Alpha-Hydroxyalprazolam Glucuronide diffusion extracellular to periplasm
   Alpha-Hydroxyalprazolam Glucuronide [extracellular space] <=> Alpha-Hydroxyalprazolam Glucuronide [periplasm]

201. Glucuronate transport in via proton symport Alpha-Hydroxyalprazolam Glucuronide, periplasmatic
   Alpha-Hydroxyalprazolam Glucuronide [periplasm] + H+ [periplasm] => Alpha-Hydroxyalprazolam Glucuronide [cytosol] + H+ [cytosol]

202. beta-glucuronidase reaction product export Alpha-Hydroxyalprazolam, periplasmatic
   Alpha-Hydroxyalprazolam [cytosol] => Alpha-Hydroxyalprazolam [periplasm]

203. Alpha-Hydroxyalprazolam diffusion extracellular to periplasm
   Alpha-Hydroxyalprazolam [extracellular space] <=> Alpha-Hydroxyalprazolam [periplasm]

204. Desmethylalfentanil Glucuronide (AM14 Glucuronide) diffusion extracellular to periplasm
   Desmethylalfentanil Glucuronide (AM14 Glucuronide) [extracellular space] <=> Desmethylalfentanil Glucuronide (AM14 Glucuronide) [periplasm]

205. Glucuronate transport in via proton symport Desmethylalfentanil Glucuronide (AM14 Glucuronide), periplasmatic
   Desmethylalfentanil Glucuronide (AM14 Glucuronide) [periplasm] + H+ [periplasm] => Desmethylalfentanil Glucuronide (AM14 Glucuronide) [cytosol] + H+ [cytosol]

206. beta-glucuronidase reaction product export Desmethylalfentanil (AM14), periplasmatic
   Desmethylalfentanil (AM14) [cytosol] => Desmethylalfentanil (AM14) [periplasm]

207. Desmethylalfentanil (AM14) diffusion extracellular to periplasm
   Desmethylalfentanil (AM14) [extracellular space] <=> Desmethylalfentanil (AM14) [periplasm]

208. beta-glucuronidase reaction product export AM1c (cyclosporine), periplasmatic
   AM1c (cyclosporine) [cytosol] => AM1c (cyclosporine) [periplasm]

209. AM1c (cyclosporine) diffusion extracellular to periplasm
   AM1c (cyclosporine) [extracellular space] <=> AM1c (cyclosporine) [periplasm]

210. AM1c-glucuronide (cyclosporine) diffusion extracellular to periplasm
   AM1c-glucuronide (cyclosporine) [extracellular space] <=> AM1c-glucuronide (cyclosporine) [periplasm]

Subsystem: Transport, periplasmatic